One subsystem of KBase model GCF_000218625.1, a genome-scale metabolic model of Flexistipes sinusarabici DSM 4947: 3 reactions and 3 genes.
The model file names no subsystems; reactions are grouped by the subsystem or pathway that their identifiers have in BiGG, VMH, KEGG or MetaCyc, so a group may be only a fragment of its pathway.

1. L-aspartate 1-carboxy-lyase (beta-alanine-forming), EC 4.1.1.11, 4.1.1.15
   L-Aspartate + H+ → CO2 + beta-Alanine  (cytosol)
   Genes: FLEXSI_RS05785
   KEGG R00489

2. 3-aminopropanal:NAD+ oxidoreductase, EC 1.2.1.-, 1.2.1.19, 1.2.1.3
   NADH + 2 H+ + beta-Alanine ⇌ H2O + NAD + 3-Aminopropanal  (cytosol)
   Genes: FLEXSI_RS06695
   KEGG R00904

3. (R)-Pantoate:beta-alanine ligase (AMP-forming), EC 6.3.2.1
   ATP + beta-Alanine + Pantoate → PPi + AMP + 2 H+ + PAN  (cytosol)
   Genes: FLEXSI_RS05780
   KEGG R02473

Subsystem: beta-Alanine metabolism